658655.0 (lanl/friendlyNets): Citrate cycle (TCA cycle)
Organism: Lachnospiraceae bacterium 1_4_56FAA
7 reactions and 6 genes.
The model file names no subsystems; reactions are grouped by the subsystem or pathway that their identifiers have in BiGG, VMH, KEGG or MetaCyc, so a group may be only a fragment of its pathway.

- L-Malate <-> H2O + Fumarate in the cytosol. (S)-malate hydro-lyase (fumarate-forming) (EC 4.2.1.2), encoded by EGN34796.1 or EGN34795.1.
- Isocitrate + NADP <-> NADPH + H+ + Oxalosuccinate in the cytosol. Isocitrate:NADP+ oxidoreductase (decarboxylating) (EC 1.1.1.42), encoded by EGN32045.1.
- Oxalosuccinate + H+ -> 2-Oxoglutarate + CO2 in the cytosol. oxalosuccinate carboxy-lyase (2-oxoglutarate-forming) (EC 1.1.1.42, 4.1.1.-), encoded by EGN32045.1.
- Isocitrate <-> cis-Aconitate + H2O in the cytosol. isocitrate hydro-lyase (cis-aconitate-forming) (EC 4.2.1.3), encoded by EGN30403.1.
- Citrate <-> H2O + cis-Aconitate in the cytosol. citrate hydro-lyase (cis-aconitate-forming) (EC 4.2.1.3, 4.2.1.4), encoded by EGN30403.1.
- H2O + Acetyl-CoA + Oxaloacetate -> CoA + H+ + Citrate in the cytosol. acetyl-CoA:oxaloacetate C-acetyltransferase (thioester-hydrolysing) (EC 2.3.3.1, 2.3.3.16, 2.3.3.3), encoded by EGN30397.1 or EGN32047.1.
- ATP + CoA + Succinate -> ADP + Phosphate + Succinyl-CoA in the cytosol. Succinate:CoA ligase (ADP-forming) (EC 6.2.1.5), no gene assigned.

Genes: EGN32045.1, EGN34796.1, EGN34795.1, EGN30403.1, EGN30397.1, EGN32047.1